Cardiolipin Biosynthesis CL(12:0/17:0/i-21:0/23:0) (PW267253)

Organism: Mus musculus
Category: Metabolic
Propagated by homology from PW192763

Summary:
Cardiolipin (CL) is an important component of the inner mitochondrial membrane where it constitutes about 20% of the total lipid composition. It is essential for the optimal function of numerous enzymes that are involved in mitochondrial energy metabolism (Wikipedia). Cardiolipin biosynthesis occurs mainly in the mitochondria, but there also exists an alternative synthesis route for CDP-diacylglycerol that takes place in the endoplasmic reticulum. This second route may supplement this pathway. All membrane-localized enzymes are coloured dark green in the image. First, dihydroxyacetone phosphate (or glycerone phosphate) from glycolysis is used by the cytosolic enzyme glycerol-3-phosphate dehydrogenase [NAD(+)] to synthesize sn-glycerol 3-phosphate. Second, the mitochondrial outer membrane enzyme glycerol-3-phosphate acyltransferase esterifies an acyl-group to the sn-1 position of sn-glycerol 3-phosphate to form 1-acyl-sn-glycerol 3-phosphate (lysophosphatidic acid or LPA). Third, the enzyme 1-acyl-sn-glycerol-3-phosphate acyltransferase converts LPA into phosphatidic acid (PA or 1,2-diacyl-sn-glycerol 3-phosphate) by esterifying an acyl-group to the sn-2 position of the glycerol backbone. PA is then transferred to the inner mitochondrial membrane to continue cardiolipin synthesis. Fourth, magnesium-dependent phosphatidate cytidylyltransferase catalyzes the conversion of PA into CDP-diacylglycerol. Fifth, CDP-diacylglycerol--glycerol-3-phosphate 3-phosphatidyltransferase synthesizes phosphatidylglycerophosphate (PGP). Sixth, phosphatidylglycerophosphatase and protein-tyrosine phosphatase dephosphorylates PGP to form phosphatidylglycerol (PG). Last, cardiolipin synthase catalyzes the synthesis of cardiolipin by transferring a phosphatidyl group from a second CDP-diacylglycerol to PG. It requires a divalent metal cation cofactor.